Transport, periplasmatic in Salmonella enterica subsp enterica serovar Montevideo str SARB30 (part 5 of 6)
Subsystem of AGORA2 Salmonella enterica subsp enterica serovar Montevideo str SARB30, a genome-scale metabolic model of Salmonella enterica subsp enterica serovar Montevideo str SARB30, version 2.01. It holds 1086 reactions.

reaction | equation | compartment | EC | gene rule | PMID
Menaquinone 8 diffusion extracellular to periplasm | Menaquinone 8 [extracellular space] ⇌ Menaquinone 8 [periplasm] | several | - | - | -
Mn2+ diffusion extracellular to periplasm | Mn2+ [extracellular space] ⇌ Mn2+ [periplasm] | several | - | - | -
manganese transport via ABC system, periplasmatic | ATP [cytosol] + H2O [cytosol] + Mn2+ [periplasm] → ADP [cytosol] + H+ [cytosol] + Mn2+ [cytosol] + phosphate [cytosol] | several | - | - | -
manganese transport in via proton symport, periplasmatic | H+ [periplasm] + Mn2+ [periplasm] → H+ [cytosol] + Mn2+ [cytosol] | several | - | - | -
D-Mannitol diffusion extracellular to periplasm | D-Mannitol [extracellular space] ⇌ D-Mannitol [periplasm] | several | - | - | -
mannitol transport via PEP:Pyr PTS, periplasmatic | D-Mannitol [periplasm] + Phosphoenolpyruvate [cytosol] → D-Mannitol 1-phosphate [cytosol] + Pyruvate [cytosol] | several | - | - | -
Morphine 3-Glucuronide diffusion extracellular to periplasm | Morphine 3-Glucuronide [extracellular space] ⇌ Morphine 3-Glucuronide [periplasm] | several | - | - | -
Glucuronate transport in via proton symport Morphine 3-Glucuronide, periplasmatic | H+ [periplasm] + Morphine 3-Glucuronide [periplasm] → H+ [cytosol] + Morphine 3-Glucuronide [cytosol] | several | - | - | -
Morphine 6-Glucuronide diffusion extracellular to periplasm | Morphine 6-Glucuronide [extracellular space] ⇌ Morphine 6-Glucuronide [periplasm] | several | - | - | -
Glucuronate transport in via proton symport Morphine 6-Glucuronide, periplasmatic | H+ [periplasm] + Morphine 6-Glucuronide [periplasm] → H+ [cytosol] + Morphine 6-Glucuronide [cytosol] | several | - | - | -
beta-glucuronidase reaction product export Morphine, periplasmatic | Morphine [cytosol] → Morphine [periplasm] | several | - | - | -
Morphine diffusion extracellular to periplasm | Morphine [extracellular space] ⇌ Morphine [periplasm] | several | - | - | -
Metronidazole Beta-D-Glucuronide diffusion extracellular to periplasm | Metronidazole Beta-D-Glucuronide [extracellular space] ⇌ Metronidazole Beta-D-Glucuronide [periplasm] | several | - | - | -
Glucuronate transport in via proton symport Metronidazole Beta-D-Glucuronide, periplasmatic | H+ [periplasm] + Metronidazole Beta-D-Glucuronide [periplasm] → H+ [cytosol] + Metronidazole Beta-D-Glucuronide [cytosol] | several | - | - | -
beta-glucuronidase reaction product export Metronidazole, periplasmatic | Metronidazole [cytosol] → Metronidazole [periplasm] | several | - | - | -
Metronidazole diffusion extracellular to periplasm | Metronidazole [extracellular space] ⇌ Metronidazole [periplasm] | several | - | - | -
Sodium diffusion extracellular to periplasm | Sodium [extracellular space] ⇌ Sodium [periplasm] | several | - | - | -
sodium transport out via proton antiport, periplasmatic | H+ [periplasm] + Sodium [cytosol] → H+ [cytosol] + Sodium [periplasm] | several | - | - | -
Nitrosochloramphenicol diffusion extracellular to periplasm | Nitrosochloramphenicol [extracellular space] ⇌ Nitrosochloramphenicol [periplasm] | several | - | - | -
Transport of Ammonium ion, periplasmatic | Ammonium [periplasm] ⇌ Ammonium [cytosol] | several | - | - | -
Ammonium diffusion extracellular to periplasm | Ammonium [extracellular space] ⇌ Ammonium [periplasm] | several | - | - | -
nickel diffusion extracellular to periplasm | nickel [extracellular space] ⇌ nickel [periplasm] | several | - | - | -
nickel transport via ABC system, periplasmatic | ATP [cytosol] + H2O [cytosol] + nickel [periplasm] → ADP [cytosol] + H+ [cytosol] + nickel [cytosol] + phosphate [cytosol] | several | - | - | -
NMN diffusion extracellular to periplasm | NMN [extracellular space] ⇌ NMN [periplasm] | several | - | - | -
NMN permease, periplasmatic | NMN [periplasm] → NMN [cytosol] | several | - | - | -
Nitrite diffusion extracellular to periplasm | Nitrite [extracellular space] ⇌ Nitrite [periplasm] | several | - | - | -
nitrite transport in via proton symport, irreversible, periplasmatic | H+ [periplasm] + Nitrite [periplasm] → H+ [cytosol] + Nitrite [cytosol] | several | - | - | -
nitrate transport in via nitrite antiport, periplasmatic | Nitrite [cytosol] + Nitrate [periplasm] → Nitrite [periplasm] + Nitrate [cytosol] | several | - | - | -
Nitrate diffusion extracellular to periplasm | Nitrate [extracellular space] ⇌ Nitrate [periplasm] | several | - | - | -
nitrate transport in via proton symport, periplasmatic | H+ [periplasm] + Nitrate [periplasm] → H+ [cytosol] + Nitrate [cytosol] | several | - | - | -
Nisoldipine (M5) Glucuronide diffusion extracellular to periplasm | Nisoldipine (M5) Glucuronide [extracellular space] ⇌ Nisoldipine (M5) Glucuronide [periplasm] | several | - | - | -
Glucuronate transport in via proton symport Nisoldipine (M5) Glucuronide, periplasmatic | H+ [periplasm] + Nisoldipine (M5) Glucuronide [periplasm] → H+ [cytosol] + Nisoldipine (M5) Glucuronide [cytosol] | several | - | - | -
beta-glucuronidase reaction product export Nisoldipine (M5), periplasmatic | Nisoldipine (M5) [cytosol] → Nisoldipine (M5) [periplasm] | several | - | - | -
Nisoldipine (M5) diffusion extracellular to periplasm | Nisoldipine (M5) [extracellular space] ⇌ Nisoldipine (M5) [periplasm] | several | - | - | -
Norverapamil Glucuronide diffusion extracellular to periplasm | Norverapamil Glucuronide [extracellular space] ⇌ Norverapamil Glucuronide [periplasm] | several | - | - | -
Glucuronate transport in via proton symport Norverapamil Glucuronide, periplasmatic | H+ [periplasm] + Norverapamil Glucuronide [periplasm] → H+ [cytosol] + Norverapamil Glucuronide [cytosol] | several | - | - | -
Norverapamil diffusion extracellular to periplasm | Norverapamil [extracellular space] ⇌ Norverapamil [periplasm] | several | - | - | -
Nitrazepam, Benzalin, Neozepam diffusion extracellular to periplasm | Nitrazepam, Benzalin, Neozepam [extracellular space] ⇌ Nitrazepam, Benzalin, Neozepam [periplasm] | several | - | - | -
N-Hydroxylated Phenacetin Glucuronide diffusion extracellular to periplasm | N-Hydroxylated Phenacetin Glucuronide [extracellular space] ⇌ N-Hydroxylated Phenacetin Glucuronide [periplasm] | several | - | - | -
Glucuronate transport in via proton symport N-Hydroxylated Phenacetin Glucuronide, periplasmatic | N-Hydroxylated Phenacetin Glucuronide [periplasm] + H+ [periplasm] → N-Hydroxylated Phenacetin Glucuronide [cytosol] + H+ [cytosol] | several | - | - | -
beta-glucuronidase reaction product export N-Hydroxylated Phenacetin, periplasmatic | N-Hydroxylated Phenacetin [cytosol] → N-Hydroxylated Phenacetin [periplasm] | several | - | - | -
N-Hydroxylated Phenacetin diffusion extracellular to periplasm | N-Hydroxylated Phenacetin [extracellular space] ⇌ N-Hydroxylated Phenacetin [periplasm] | several | - | - | -
O2 transport in via diffusion, periplasmatic | O2 [periplasm] → O2 [cytosol] | several | - | - | -
O2 diffusion extracellular to periplasm | O2 [extracellular space] ⇌ O2 [periplasm] | several | - | - | -
Oxaloacetate diffusion extracellular to periplasm | Oxaloacetate [extracellular space] ⇌ Oxaloacetate [periplasm] | several | 5.3.2.2 | - | -
Oxaloacetate transport in via proton symport reversible, periplasmatic | H+ [periplasm] + Oxaloacetate [periplasm] ⇌ H+ [cytosol] + Oxaloacetate [cytosol] | several | - | - | -
octadecanoate (n-C18:0) diffusion extracellular to periplasm | octadecanoate (n-C18:0) [extracellular space] ⇌ octadecanoate (n-C18:0) [periplasm] | several | - | - | -
Octadecanoate transport via proton symport, periplasmatic | H+ [periplasm] + octadecanoate (n-C18:0) [periplasm] → H+ [cytosol] + octadecanoate (n-C18:0) [cytosol] | several | - | - | -
O-Desmethylepigalantamine Glucuronide diffusion extracellular to periplasm | O-Desmethylepigalantamine Glucuronide [extracellular space] ⇌ O-Desmethylepigalantamine Glucuronide [periplasm] | several | - | - | -
Glucuronate transport in via proton symport O-Desmethylepigalantamine Glucuronide, periplasmatic | H+ [periplasm] + O-Desmethylepigalantamine Glucuronide [periplasm] → H+ [cytosol] + O-Desmethylepigalantamine Glucuronide [cytosol] | several | - | - | -
beta-glucuronidase reaction product export O-Desmethylepigalantamine, periplasmatic | O-Desmethylepigalantamine [cytosol] → O-Desmethylepigalantamine [periplasm] | several | - | - | -
O-Desmethylepigalantamine diffusion extracellular to periplasm | O-Desmethylepigalantamine [extracellular space] ⇌ O-Desmethylepigalantamine [periplasm] | several | - | - | -
O-Desmethylgalantamine Glucuronide diffusion extracellular to periplasm | O-Desmethylgalantamine Glucuronide [extracellular space] ⇌ O-Desmethylgalantamine Glucuronide [periplasm] | several | - | - | -
Glucuronate transport in via proton symport O-Desmethylgalantamine Glucuronide, periplasmatic | H+ [periplasm] + O-Desmethylgalantamine Glucuronide [periplasm] → H+ [cytosol] + O-Desmethylgalantamine Glucuronide [cytosol] | several | - | - | -
beta-glucuronidase reaction product export O-Desmethylgalantamine, periplasmatic | O-Desmethylgalantamine [cytosol] → O-Desmethylgalantamine [periplasm] | several | - | - | -
O-Desmethylgalantamine diffusion extracellular to periplasm | O-Desmethylgalantamine [extracellular space] ⇌ O-Desmethylgalantamine [periplasm] | several | - | - | -
Etravarine Monohydroxylated Glucuronide (M7) diffusion extracellular to periplasm | Etravarine Monohydroxylated Glucuronide (M7) [extracellular space] ⇌ Etravarine Monohydroxylated Glucuronide (M7) [periplasm] | several | - | - | -
Glucuronate transport in via proton symport Etravarine Monohydroxylated Glucuronide (M7), periplasmatic | H+ [periplasm] + Etravarine Monohydroxylated Glucuronide (M7) [periplasm] → H+ [cytosol] + Etravarine Monohydroxylated Glucuronide (M7) [cytosol] | several | - | - | -
beta-glucuronidase reaction product export Etravarine Monohydroxylated (M1  M2  M3), periplasmatic | Etravarine Monohydroxylated (M1, M2, M3) [cytosol] → Etravarine Monohydroxylated (M1, M2, M3) [periplasm] | several | - | - | -
Etravarine Monohydroxylated (M1, M2, M3) diffusion extracellular to periplasm | Etravarine Monohydroxylated (M1, M2, M3) [extracellular space] ⇌ Etravarine Monohydroxylated (M1, M2, M3) [periplasm] | several | - | - | -
Phenobarbital O-Glucuronide diffusion extracellular to periplasm | Phenobarbital O-Glucuronide [extracellular space] ⇌ Phenobarbital O-Glucuronide [periplasm] | several | - | - | -
Glucuronate transport in via proton symport Phenobarbital O-Glucuronide, periplasmatic | H+ [periplasm] + Phenobarbital O-Glucuronide [periplasm] → H+ [cytosol] + Phenobarbital O-Glucuronide [cytosol] | several | - | - | -
beta-glucuronidase reaction product export P-Hydroxyphenobarbital, periplasmatic | P-Hydroxyphenobarbital [cytosol] → P-Hydroxyphenobarbital [periplasm] | several | - | - | -
P-Hydroxyphenobarbital diffusion extracellular to periplasm | P-Hydroxyphenobarbital [extracellular space] ⇌ P-Hydroxyphenobarbital [periplasm] | several | - | - | -
Oxalate secretion by diffusion, periplasmatic | oxalate(2-) [cytosol] → oxalate(2-) [periplasm] | several | - | - | -
oxalate(2-) diffusion extracellular to periplasm | oxalate(2-) [extracellular space] ⇌ oxalate(2-) [periplasm] | several | - | - | -
Lead diffusion extracellular to periplasm | Lead [extracellular space] ⇌ Lead [periplasm] | several | - | - | -
Lead (Pb+2) ABC transporter, periplasmatic | ATP [cytosol] + H2O [cytosol] + Lead [cytosol] → ADP [cytosol] + H+ [cytosol] + Lead [periplasm] + phosphate [cytosol] | several | - | - | -
p-Cresol diffusion extracellular to periplasm | p-Cresol [extracellular space] ⇌ p-Cresol [periplasm] | several | - | - | -
p-cresol transport via proton symport, periplasmatic | H+ [periplasm] + p-Cresol [periplasm] ⇌ H+ [cytosol] + p-Cresol [cytosol] | several | - | - | -
Protoheme diffusion extracellular to periplasm | Protoheme [extracellular space] ⇌ Protoheme [periplasm] | several | - | - | -
Heme transport via ABC system, periplasmatic | ATP [cytosol] + H2O [cytosol] + Protoheme [periplasm] → ADP [cytosol] + H+ [cytosol] + Protoheme [cytosol] + phosphate [cytosol] | several | - | - | -
L-phenylalanine diffusion extracellular to periplasm | L-phenylalanine [extracellular space] ⇌ L-phenylalanine [periplasm] | several | - | - | -
L-phenylalanine transport via proton symport, periplasmatic | H+ [periplasm] + L-phenylalanine [periplasm] → H+ [cytosol] + L-phenylalanine [cytosol] | several | - | - | -
Transport of L-Phenylalanine  via Diffusion, periplasmatic | L-phenylalanine [periplasm] ⇌ L-phenylalanine [cytosol] | several | - | - | -
3-(3-Hydroxyphenyl)Propionate Glucuronide diffusion extracellular to periplasm | 3-(3-Hydroxyphenyl)Propionate Glucuronide [extracellular space] ⇌ 3-(3-Hydroxyphenyl)Propionate Glucuronide [periplasm] | several | - | - | -
Glucuronate transport in via proton symport 3-(3-Hydroxyphenyl)Propionate Glucuronide, periplasmatic | H+ [periplasm] + 3-(3-Hydroxyphenyl)Propionate Glucuronide [periplasm] → H+ [cytosol] + 3-(3-Hydroxyphenyl)Propionate Glucuronide [cytosol] | several | - | - | -
beta-glucuronidase reaction product export 3-(3-hydroxyphenyl)propionate, periplasmatic | p-hydroxyphenylpropionic acid [cytosol] → p-hydroxyphenylpropionic acid [periplasm] | several | - | - | -
p-hydroxyphenylpropionic acid diffusion extracellular to periplasm | p-hydroxyphenylpropionic acid [extracellular space] ⇌ p-hydroxyphenylpropionic acid [periplasm] | several | - | - | -
Phenacetin Glucuronide diffusion extracellular to periplasm | Phenacetin Glucuronide [extracellular space] ⇌ Phenacetin Glucuronide [periplasm] | several | - | - | -
Glucuronate transport in via proton symport Phenacetin Glucuronide, periplasmatic | H+ [periplasm] + Phenacetin Glucuronide [periplasm] → H+ [cytosol] + Phenacetin Glucuronide [cytosol] | several | - | - | -
Pimelate diffusion extracellular to periplasm | Pimelate [extracellular space] ⇌ Pimelate [periplasm] | several | - | - | -
pimelate transport via diffusion, reversible, periplasmatic | Pimelate [periplasm] ⇌ Pimelate [cytosol] | several | - | - | -
phosphate transport via ABC system, periplasmatic | ATP [cytosol] + H2O [cytosol] + phosphate [periplasm] → ADP [cytosol] + H+ [cytosol] + 2 phosphate [cytosol] | several | - | - | -
PIt6b irreversible, periplasmatic | H+ [periplasm] + phosphate [periplasm] → H+ [cytosol] + phosphate [cytosol] | several | - | - | -
PIt7ir, periplasmatic | 3 Sodium [periplasm] + phosphate [periplasm] → 3 Sodium [cytosol] + phosphate [cytosol] | several | - | - | -
hydrogenphosphate diffusion extracellular to periplasm | phosphate [extracellular space] ⇌ phosphate [periplasm] | several | - | - | -
(R)-Pantothenate diffusion extracellular to periplasm | (R)-Pantothenate [extracellular space] ⇌ (R)-Pantothenate [periplasm] | several | - | - | -
Pantothenate sodium symporter, periplasmatic | Sodium [periplasm] + (R)-Pantothenate [periplasm] → Sodium [cytosol] + (R)-Pantothenate [cytosol] | several | - | - | -
Propionate transport via proton symport reversible, periplasmatic | H+ [cytosol] + Propionate [cytosol] ⇌ H+ [periplasm] + Propionate [periplasm] | several | - | - | -
propionate diffusion extracellular to periplasm | Propionate [extracellular space] ⇌ Propionate [periplasm] | several | - | - | -
Diphosphate exporter, periplasmatic | Diphosphate [cytosol] → Diphosphate [periplasm] | several | - | - | -
Diphosphate diffusion extracellular to periplasm | Diphosphate [extracellular space] ⇌ Diphosphate [periplasm] | several | - | - | -
Phenylpropanoate diffusion extracellular to periplasm | Phenylpropanoate [extracellular space] ⇌ Phenylpropanoate [periplasm] | several | - | - | -
3-phenylpropionate transport via proton symport, reversible, periplasmatic | H+ [periplasm] + Phenylpropanoate [periplasm] ⇌ H+ [cytosol] + Phenylpropanoate [cytosol] | several | - | - | -
Probenecid Acyl Beta-D-Glucuronide diffusion extracellular to periplasm | Probenecid Acyl Beta-D-Glucuronide [extracellular space] ⇌ Probenecid Acyl Beta-D-Glucuronide [periplasm] | several | - | - | -
Glucuronate transport in via proton symport Probenecid Acyl Beta-D-Glucuronide, periplasmatic | H+ [periplasm] + Probenecid Acyl Beta-D-Glucuronide [periplasm] → H+ [cytosol] + Probenecid Acyl Beta-D-Glucuronide [cytosol] | several | - | - | -
beta-glucuronidase reaction product export Probenecid, periplasmatic | Probenecid [cytosol] → Probenecid [periplasm] | several | - | - | -
Probenecid diffusion extracellular to periplasm | Probenecid [extracellular space] ⇌ Probenecid [periplasm] | several | - | - | -
Prontosil Glucuronide diffusion extracellular to periplasm | Prontosil Glucuronide [extracellular space] ⇌ Prontosil Glucuronide [periplasm] | several | - | - | -
Glucuronate transport in via proton symport Prontosil Glucuronide, periplasmatic | H+ [periplasm] + Prontosil Glucuronide [periplasm] → H+ [cytosol] + Prontosil Glucuronide [cytosol] | several | - | - | -
beta-glucuronidase reaction product export Prontosil, periplasmatic | Prontosil [cytosol] → Prontosil [periplasm] | several | - | - | -
Prontosil diffusion extracellular to periplasm | Prontosil [extracellular space] ⇌ Prontosil [periplasm] | several | - | - | -
Propranolol Glucuronide diffusion extracellular to periplasm | Propranolol Glucuronide [extracellular space] ⇌ Propranolol Glucuronide [periplasm] | several | - | - | -
Glucuronate transport in via proton symport Propranolol Glucuronide, periplasmatic | H+ [periplasm] + Propranolol Glucuronide [periplasm] → H+ [cytosol] + Propranolol Glucuronide [cytosol] | several | - | - | -
beta-glucuronidase reaction product export Propranolol, periplasmatic | Propranolol [cytosol] → Propranolol [periplasm] | several | - | - | -
Propranolol diffusion extracellular to periplasm | Propranolol [extracellular space] ⇌ Propranolol [periplasm] | several | - | - | -
L-proline diffusion extracellular to periplasm | L-proline [extracellular space] ⇌ L-proline [periplasm] | several | - | - | -
Transport of Proline via Pat4, periplasmatic | L-proline [periplasm] ⇌ L-proline [cytosol] | several | - | - | -
L-proline transport via ABC system, periplasmatic | ATP [cytosol] + H2O [cytosol] + L-proline [periplasm] → ADP [cytosol] + H+ [cytosol] + phosphate [cytosol] + L-proline [cytosol] | several | - | - | -
L proline transport in via proton symport, periplasmatic | H+ [periplasm] + L-proline [periplasm] → H+ [cytosol] + L-proline [cytosol] | several | - | - | -
Na+/Proline-L Symporter, periplasmatic | Sodium [periplasm] + L-proline [periplasm] → Sodium [cytosol] + L-proline [cytosol] | several | - | - | -
Paroxetine Mii Glucuronide diffusion extracellular to periplasm | Paroxetine Mii Glucuronide [extracellular space] ⇌ Paroxetine Mii Glucuronide [periplasm] | several | - | - | -
Glucuronate transport in via proton symport Paroxetine Mii Glucuronide, periplasmatic | H+ [periplasm] + Paroxetine Mii Glucuronide [periplasm] → H+ [cytosol] + Paroxetine Mii Glucuronide [cytosol] | several | - | - | -
beta-glucuronidase reaction product export Paroxetine Mii, periplasmatic | Paroxetine Mii [cytosol] → Paroxetine Mii [periplasm] | several | - | - | -
Paroxetine Mii diffusion extracellular to periplasm | Paroxetine Mii [extracellular space] ⇌ Paroxetine Mii [periplasm] | several | - | - | -
Paroxetine Mi Glucuronide diffusion extracellular to periplasm | Paroxetine Mi Glucuronide [extracellular space] ⇌ Paroxetine Mi Glucuronide [periplasm] | several | - | - | -
Glucuronate transport in via proton symport Paroxetine Mi Glucuronide, periplasmatic | H+ [periplasm] + Paroxetine Mi Glucuronide [periplasm] → H+ [cytosol] + Paroxetine Mi Glucuronide [cytosol] | several | - | - | -
beta-glucuronidase reaction product export Paroxetine Mi, periplasmatic | Paroxetine Mi [cytosol] → Paroxetine Mi [periplasm] | several | - | - | -
Paroxetine Mi diffusion extracellular to periplasm | Paroxetine Mi [extracellular space] ⇌ Paroxetine Mi [periplasm] | several | - | - | -
Putrescine diffusion extracellular to periplasm | Putrescine [extracellular space] ⇌ Putrescine [periplasm] | several | - | - | -
Putrescine-ABC transport, periplasmatic | ATP [cytosol] + H2O [cytosol] + Putrescine [periplasm] → ADP [cytosol] + H+ [cytosol] + phosphate [cytosol] + Putrescine [cytosol] | several | 3.6.3.31 | - | -
putrescine transport in via proton symport, periplasmatic | H+ [periplasm] + Putrescine [periplasm] → H+ [cytosol] + Putrescine [cytosol] | several | - | - | -
pitavastatin-glucuronide diffusion extracellular to periplasm | pitavastatin-glucuronide [extracellular space] ⇌ pitavastatin-glucuronide [periplasm] | several | - | - | -
Glucuronate transport in via proton symport pitavastatin-glucuronide, periplasmatic | H+ [periplasm] + pitavastatin-glucuronide [periplasm] → H+ [cytosol] + pitavastatin-glucuronide [cytosol] | several | - | - | -
beta-glucuronidase reaction product export pitavastatin, periplasmatic | pitavastatin [cytosol] → pitavastatin [periplasm] | several | - | - | -
pitavastatin diffusion extracellular to periplasm | pitavastatin [extracellular space] ⇌ pitavastatin [periplasm] | several | - | - | -
pravastatin glucuronide diffusion extracellular to periplasm | pravastatin glucuronide [extracellular space] ⇌ pravastatin glucuronide [periplasm] | several | - | - | -
Glucuronate transport in via proton symport pravastatin glucuronide, periplasmatic | H+ [periplasm] + pravastatin glucuronide [periplasm] → H+ [cytosol] + pravastatin glucuronide [cytosol] | several | - | - | -
beta-glucuronidase reaction product export pravastatin, periplasmatic | pravastatin [cytosol] → pravastatin [periplasm] | several | - | - | -
pravastatin diffusion extracellular to periplasm | pravastatin [extracellular space] ⇌ pravastatin [periplasm] | several | - | - | -
pyruvate diffusion extracellular to periplasm | Pyruvate [extracellular space] ⇌ Pyruvate [periplasm] | several | - | - | -
Lactam N-Glucuronide Of R406 diffusion extracellular to periplasm | Lactam N-Glucuronide Of R406 [extracellular space] ⇌ Lactam N-Glucuronide Of R406 [periplasm] | several | - | - | -
Glucuronate transport in via proton symport Lactam N-Glucuronide Of R406, periplasmatic | H+ [periplasm] + Lactam N-Glucuronide Of R406 [periplasm] → H+ [cytosol] + Lactam N-Glucuronide Of R406 [cytosol] | several | - | - | -
beta-glucuronidase reaction product export R406, periplasmatic | R406 [cytosol] → R406 [periplasm] | several | - | - | -
R406 diffusion extracellular to periplasm | R406 [extracellular space] ⇌ R406 [periplasm] | several | - | - | -
Glucuronide R529 diffusion extracellular to periplasm | Glucuronide R529 [extracellular space] ⇌ Glucuronide R529 [periplasm] | several | - | - | -
Glucuronate transport in via proton symport Glucuronide R529, periplasmatic | H+ [periplasm] + Glucuronide R529 [periplasm] → H+ [cytosol] + Glucuronide R529 [cytosol] | several | - | - | -
beta-glucuronidase reaction product export R529, periplasmatic | R529 [cytosol] → R529 [periplasm] | several | - | - | -
R529 diffusion extracellular to periplasm | R529 [extracellular space] ⇌ R529 [periplasm] | several | - | - | -
regorafenib-N-?î?Ö-glucuronide diffusion extracellular to periplasm | regorafenib-N-ß-glucuronide [extracellular space] ⇌ regorafenib-N-ß-glucuronide [periplasm] | several | - | - | -
Glucuronate transport in via proton symport regorafenib-glucuronide, periplasmatic | H+ [periplasm] + regorafenib-N-ß-glucuronide [periplasm] → H+ [cytosol] + regorafenib-N-ß-glucuronide [cytosol] | several | - | - | -
beta-glucuronidase reaction product export regorafenib, periplasmatic | Regorafenib [cytosol] → Regorafenib [periplasm] | several | - | - | -
Regorafenib diffusion extracellular to periplasm | Regorafenib [extracellular space] ⇌ Regorafenib [periplasm] | several | - | - | -
Repaglinide Acyl-Beta-D-Glucuronide diffusion extracellular to periplasm | Repaglinide Acyl-Beta-D-Glucuronide [extracellular space] ⇌ Repaglinide Acyl-Beta-D-Glucuronide [periplasm] | several | - | - | -
Glucuronate transport in via proton symport Repaglinide Acyl-Beta-D-Glucuronide, periplasmatic | H+ [periplasm] + Repaglinide Acyl-Beta-D-Glucuronide [periplasm] → H+ [cytosol] + Repaglinide Acyl-Beta-D-Glucuronide [cytosol] | several | - | - | -
beta-glucuronidase reaction product export Repaglinide, periplasmatic | Repaglinide [cytosol] → Repaglinide [periplasm] | several | - | - | -
Repaglinide diffusion extracellular to periplasm | Repaglinide [extracellular space] ⇌ Repaglinide [periplasm] | several | - | - | -
D-ribose diffusion extracellular to periplasm | D-ribose [extracellular space] ⇌ D-ribose [periplasm] | several | - | - | -
D-ribose transport via ABC system, periplasmatic | ATP [cytosol] + H2O [cytosol] + D-ribose [periplasm] → ADP [cytosol] + H+ [cytosol] + phosphate [cytosol] + D-ribose [cytosol] | several | 3.6.3.17 | - | -
D-ribose transport out via ABC system, periplasmatic | ATP [cytosol] + H2O [cytosol] + D-ribose [cytosol] → ADP [cytosol] + H+ [cytosol] + phosphate [cytosol] + D-ribose [periplasm] | several | - | - | -
L-Rhamnose diffusion extracellular to periplasm | L-Rhamnose [extracellular space] ⇌ L-Rhamnose [periplasm] | several | - | - | -
L-rhamnose transport via proton symport, periplasmatic | H+ [periplasm] + L-Rhamnose [periplasm] ⇌ H+ [cytosol] + L-Rhamnose [cytosol] | several | - | - | -
SKF 104557 Carbamyl Glucuronide diffusion extracellular to periplasm | SKF 104557 Carbamyl Glucuronide [extracellular space] ⇌ SKF 104557 Carbamyl Glucuronide [periplasm] | several | - | - | -
Glucuronate transport in via proton symport SKF 104557 Carbamyl Glucuronide, periplasmatic | H+ [periplasm] + SKF 104557 Carbamyl Glucuronide [periplasm] → H+ [cytosol] + SKF 104557 Carbamyl Glucuronide [cytosol] | several | - | - | -
beta-glucuronidase reaction product export SKF 104557  (N-Despropyl Ropinirole), periplasmatic | SKF 104557 (N-Despropyl Ropinirole) [cytosol] → SKF 104557 (N-Despropyl Ropinirole) [periplasm] | several | - | - | -
SKF 104557  (N-Despropyl Ropinirole) diffusion extracellular to periplasm | SKF 104557 (N-Despropyl Ropinirole) [extracellular space] ⇌ SKF 104557 (N-Despropyl Ropinirole) [periplasm] | several | - | - | -
SKF 96990 Glucuronide diffusion extracellular to periplasm | SKF 96990 Glucuronide [extracellular space] ⇌ SKF 96990 Glucuronide [periplasm] | several | - | - | -
Glucuronate transport in via proton symport SKF 96990 Glucuronide, periplasmatic | H+ [periplasm] + SKF 96990 Glucuronide [periplasm] → H+ [cytosol] + SKF 96990 Glucuronide [cytosol] | several | - | - | -
beta-glucuronidase reaction product export SKF 96990, periplasmatic | SKF 96990 [cytosol] → SKF 96990 [periplasm] | several | - | - | -
SKF 96990 diffusion extracellular to periplasm | SKF 96990 [extracellular space] ⇌ SKF 96990 [periplasm] | several | - | - | -
SKF 89124 Glucuronide diffusion extracellular to periplasm | SKF 89124 Glucuronide [extracellular space] ⇌ SKF 89124 Glucuronide [periplasm] | several | - | - | -
Glucuronate transport in via proton symport SKF 89124 Glucuronide, periplasmatic | H+ [periplasm] + SKF 89124 Glucuronide [periplasm] → H+ [cytosol] + SKF 89124 Glucuronide [cytosol] | several | - | - | -
beta-glucuronidase reaction product export Hydroxy Ropinirole, periplasmatic | Hydroxy Ropinirole [cytosol] → Hydroxy Ropinirole [periplasm] | several | - | - | -
Hydroxy Ropinirole diffusion extracellular to periplasm | Hydroxy Ropinirole [extracellular space] ⇌ Hydroxy Ropinirole [periplasm] | several | - | - | -
rosuvastatin-glucuronide diffusion extracellular to periplasm | rosuvastatin-glucuronide [extracellular space] ⇌ rosuvastatin-glucuronide [periplasm] | several | - | - | -
Glucuronate transport in via proton symport rosuvastatin-glucuronide, periplasmatic | H+ [periplasm] + rosuvastatin-glucuronide [periplasm] → H+ [cytosol] + rosuvastatin-glucuronide [cytosol] | several | - | - | -
beta-glucuronidase reaction product export rosuvastatin, periplasmatic | rosuvastatin [cytosol] → rosuvastatin [periplasm] | several | - | - | -
rosuvastatin diffusion extracellular to periplasm | rosuvastatin [extracellular space] ⇌ rosuvastatin [periplasm] | several | - | - | -
R-6-Hydroxywarfarin Glucuronate diffusion extracellular to periplasm | R-6-Hydroxywarfarin Glucuronate [extracellular space] ⇌ R-6-Hydroxywarfarin Glucuronate [periplasm] | several | - | - | -
Glucuronate transport in via proton symport R-6-Hydroxywarfarin Glucuronate, periplasmatic | R-6-Hydroxywarfarin Glucuronate [periplasm] + H+ [periplasm] → R-6-Hydroxywarfarin Glucuronate [cytosol] + H+ [cytosol] | several | - | - | -
beta-glucuronidase reaction product export R-6-Hydroxywarfarin, periplasmatic | R-6-Hydroxywarfarin [cytosol] → R-6-Hydroxywarfarin [periplasm] | several | - | - | -
R-6-Hydroxywarfarin diffusion extracellular to periplasm | R-6-Hydroxywarfarin [extracellular space] ⇌ R-6-Hydroxywarfarin [periplasm] | several | - | - | -
R-7-Hydroxy Warfarin Glucuronate diffusion extracellular to periplasm | R-7-Hydroxy Warfarin Glucuronate [extracellular space] ⇌ R-7-Hydroxy Warfarin Glucuronate [periplasm] | several | - | - | -
Glucuronate transport in via proton symport R-7-Hydroxy Warfarin Glucuronate, periplasmatic | R-7-Hydroxy Warfarin Glucuronate [periplasm] + H+ [periplasm] → R-7-Hydroxy Warfarin Glucuronate [cytosol] + H+ [cytosol] | several | - | - | -
beta-glucuronidase reaction product export R-7-Hydroxywarfarin, periplasmatic | R-7-Hydroxywarfarin [cytosol] → R-7-Hydroxywarfarin [periplasm] | several | - | - | -
R-7-Hydroxywarfarin diffusion extracellular to periplasm | R-7-Hydroxywarfarin [extracellular space] ⇌ R-7-Hydroxywarfarin [periplasm] | several | - | - | -
R-8-Hydroxywarfarin Glucuronate diffusion extracellular to periplasm | R-8-Hydroxywarfarin Glucuronate [extracellular space] ⇌ R-8-Hydroxywarfarin Glucuronate [periplasm] | several | - | - | -
Glucuronate transport in via proton symport R-8-Hydroxywarfarin Glucuronate, periplasmatic | R-8-Hydroxywarfarin Glucuronate [periplasm] + H+ [periplasm] → R-8-Hydroxywarfarin Glucuronate [cytosol] + H+ [cytosol] | several | - | - | -
beta-glucuronidase reaction product export R-8-Hydroxywarfarin, periplasmatic | R-8-Hydroxywarfarin [cytosol] → R-8-Hydroxywarfarin [periplasm] | several | - | - | -
R-8-Hydroxywarfarin diffusion extracellular to periplasm | R-8-Hydroxywarfarin [extracellular space] ⇌ R-8-Hydroxywarfarin [periplasm] | several | - | - | -
Salicin diffusion extracellular to periplasm | Salicin [extracellular space] ⇌ Salicin [periplasm] | several | - | - | -
salicin transport via PEP:Pyr PTS, periplasmatic | Phosphoenolpyruvate [cytosol] + Salicin [periplasm] → Pyruvate [cytosol] + Salicin 6-phosphate [cytosol] | several | - | - | -
D-glucitol diffusion extracellular to periplasm | D-glucitol [extracellular space] ⇌ D-glucitol [periplasm] | several | - | - | -
D sorbitol transport via PEPPyr PTS, periplasmatic | Phosphoenolpyruvate [cytosol] + D-glucitol [periplasm] → Pyruvate [cytosol] + D-Sorbitol 6-phosphate [cytosol] | several | - | - | -
D sorbitol transport in via proton symport, periplasmatic | H+ [periplasm] + D-glucitol [periplasm] ⇌ H+ [cytosol] + D-glucitol [cytosol] | several | - | - | -
beta-glucuronidase reaction product export Sb-611855 (Intermediate Of M3), periplasmatic | Sb-611855 (Intermediate Of M3) [cytosol] → Sb-611855 (Intermediate Of M3) [periplasm] | several | - | - | -
Sb-611855 (Intermediate Of M3) diffusion extracellular to periplasm | Sb-611855 (Intermediate Of M3) [extracellular space] ⇌ Sb-611855 (Intermediate Of M3) [periplasm] | several | - | - | -
beta-glucuronidase reaction product export Sb_Y (Intermediate Of M4), periplasmatic | Sb_Y (Intermediate Of M4) [cytosol] → Sb_Y (Intermediate Of M4) [periplasm] | several | - | - | -
Sb_Y (Intermediate Of M4) diffusion extracellular to periplasm | Sb_Y (Intermediate Of M4) [extracellular space] ⇌ Sb_Y (Intermediate Of M4) [periplasm] | several | - | - | -
SCH 488128 diffusion extracellular to periplasm | SCH 488128 [extracellular space] ⇌ SCH 488128 [periplasm] | several | - | - | -
Glucuronate transport in via proton symport SCH 488128, periplasmatic | H+ [periplasm] + SCH 488128 [periplasm] → H+ [cytosol] + SCH 488128 [cytosol] | several | - | - | -